salinosporamide A biosynthesis in an organism or community that the file does not name
Subsystem of C_acetobutylicum (DriesClose/Validation-PaRMMoSaHN), a genome-scale metabolic model of an organism or community that the file does not name. It holds 12 reactions and 3 genes.

reaction | equation | compartment | EC | gene rule | PMID
Adenosine:phosphate alpha-D-ribosyltransferase | Phosphate + Adenosine <=> Adenine + Ribose 1-phosphate | cytosol | 2.4.2.1 | BCPNCO_10610 | -
Deoxyadenosine:orthophosphate ribosyltransferase | Phosphate + Deoxyadenosine <=> Adenine + deoxyribose-1-phosphate | cytosol | 2.4.2.1 | BCPNCO_10610 | -
Deoxyguanosine:orthophosphate ribosyltransferase | Phosphate + Deoxyguanosine <=> Guanine + deoxyribose-1-phosphate | cytosol | 2.4.2.2, 2.4.2.4 | BCPNCO_08025 or BCPNCO_10610 | -
guanosine:phosphate alpha-D-ribosyltransferase | Phosphate + Guanosine <=> Ribose 1-phosphate + Guanine | cytosol | 2.4.2.1 | BCPNCO_10610 | -
inosine:phosphate alpha-D-ribosyltransferase | Phosphate + Inosine <=> Ribose 1-phosphate + HYXN | cytosol | 2.4.2.1 | BCPNCO_10610 | -
Deoxyinosine:orthophosphate ribosyltransferase | Phosphate + Deoxyinosine <=> HYXN + deoxyribose-1-phosphate | cytosol | 2.4.2.2, 2.4.2.4 | BCPNCO_08025 or BCPNCO_10610 | -
deoxyuridine:orthophosphate 2-deoxy-D-ribosyltransferase | Phosphate + Deoxyuridine <=> Uracil + deoxyribose-1-phosphate | cytosol | 2.4.2.2, 2.4.2.4 | BCPNCO_08025 or BCPNCO_10610 | -
purine-nucleoside:phosphate ribosyltransferase | Phosphate + Nebularine <=> Ribose 1-phosphate + Purine | cytosol | 2.4.2.1 | BCPNCO_10610 | -
Chorismate pyruvatemutase | Chorismate => Prephenate | cytosol | 5.4.99.5 | BCPNCO_04720 | -
N-Ribosylnicotinamide:orthophosphate ribosyltransferase | Phosphate + N-Ribosylnicotinamide => H+ + Nicotinamide + Ribose 1-phosphate | cytosol | 2.4.2.1 | BCPNCO_10610 | -
Nicotinate D-ribonucleoside:orthophosphate ribosyltransferase | Phosphate + Nicotinate D-ribonucleoside => H+ + Ribose 1-phosphate + Niacin | cytosol | 2.4.2.1 | BCPNCO_10610 | -
Xanthosine:orthophosphate ribosyltransferase | Phosphate + Xanthosine => Ribose 1-phosphate + XAN | cytosol | 2.4.2.1 | BCPNCO_10610 | -